One subsystem of 203275.8 (emmamglass/ProbioticsAndWomensHealth), a genome-scale metabolic model of Tannerella forsythia 92A2: 3 reactions and 3 genes.
The model file names no subsystems; reactions are grouped by the subsystem or pathway that their identifiers have in BiGG, VMH, KEGG or MetaCyc, so a group may be only a fragment of its pathway.
Gene identifiers with a prefix, such as mhc:MARHY0331, appear to be sequence matches in KEGG and can belong to other species.

1. rxn07804, EC 1.-.-.-
   Trinitrotoluene + 2 NADPH + 2 H+ ⇌ 4-Hydroxylamino-2,6-dinitrotoluene + H2O + 2 NADP  (cytosol)
   Genes: mhc:MARHY0331 or poi:BOP93_21200 or elz:FCS00_02165

2. rxn07807, EC 1.-.-.-
   2 NADH + 2 H+ + Trinitrotoluene ⇌ H2O + 2 NAD + 4-Hydroxylamino-2,6-dinitrotoluene  (cytosol)
   Genes: mhc:MARHY0331 or poi:BOP93_21200 or elz:FCS00_02165

3. rxn07832, EC 1.-.-.-
   2 NADH + 2 H+ + Trinitrotoluene ⇌ 2-Hydroxylamino-4,6-dinitrotoluene + H2O + 2 NAD  (cytosol)
   Genes: mhc:MARHY0331 or poi:BOP93_21200 or elz:FCS00_02165

Subsystem: Nitrotoluene degradation